One subsystem of Ligilactobacillus_salivarius_MAG_02_testmultiplegenomes (TheMEMOLab/SalmonMicrobialGenomeAtlas_SMGA), a genome-scale metabolic model of Ligilactobacillus salivarius: 16 reactions and 3 genes.

1. Hydroxybenzoate octaprenyltransferase, EC 2.5.1.39
   4-hydroxybenzoate + all-trans-Octaprenyl diphosphate → 3-Octaprenyl-4-hydroxybenzoate + Diphosphate  (cytosol)

2. Octaprenyl-hydroxybenzoate decarboxylase, EC 4.1.1.98
   3-Octaprenyl-4-hydroxybenzoate + proton → 2-Octaprenylphenol + Carbon dioxide  (cytosol)

3. 2-Octaprenylphenol hydroxylase (anaerobic)
   2-Octaprenylphenol + 2 ATP + 3 Water + Nicotinamide adenine dinucleotide → 2-Octaprenyl-6-hydroxyphenol + 2 ADP + 3 proton + Nicotinamide adenine dinucleotide - reduced + 2 hydrogenphosphate  (cytosol)

4. 2-octaprenyl-6-hydroxyphenol methylase, EC 2.1.1.222
   2-Octaprenyl-6-hydroxyphenol + S-Adenosyl-L-methionine → 2-Octaprenyl-6-methoxyphenol + S-Adenosyl-L-homocysteine + proton  (cytosol)

5. 2-octaprenyl-6-methoxyphenol hydroxylase (anaerobic)
   2-Octaprenyl-6-methoxyphenol + 2 ATP + 3 Water + Nicotinamide adenine dinucleotide → 2-Octaprenyl-6-methoxy-1,4-benzoquinol + 2 ADP + 3 proton + Nicotinamide adenine dinucleotide - reduced + 2 hydrogenphosphate  (cytosol)

6. 2-Octaprenyl-6-methoxy-benzoquinol methylase, EC 2.1.1.201
   2-Octaprenyl-6-methoxy-1,4-benzoquinol + S-Adenosyl-L-methionine → 2-Octaprenyl-3-methyl-6-methoxy- 1,4-benzoquinol + S-Adenosyl-L-homocysteine + proton  (cytosol)

7. 2-Octaprenyl-3-methyl-6-methoxy-1,4-benzoquinol hydroxylase (anaerobic)
   2-Octaprenyl-3-methyl-6-methoxy- 1,4-benzoquinol + 2 ATP + 3 Water + Nicotinamide adenine dinucleotide → 2-Octaprenyl-3-methyl-5-hydroxy-6-methoxy-1,4-benzoquinol + 2 ADP + 3 proton + Nicotinamide adenine dinucleotide - reduced + 2 hydrogenphosphate  (cytosol)

8. 3-Dimethylubiquinonol 3-methyltransferase, EC 2.1.1.64
   2-Octaprenyl-3-methyl-5-hydroxy-6-methoxy-1,4-benzoquinol + S-Adenosyl-L-methionine → S-Adenosyl-L-homocysteine + proton + Ubiquinol-8  (cytosol)

9. isochorismate synthase, EC 5.4.4.2
   chorismate ⇌ Isochorismate  (cytosol)

10. 2 succinyl 6 hydroxy 2 4 cyclohexadiene 1 carboxylate synthase
   2-Oxoglutarate + proton + Isochorismate ⇌ 2-Succinyl-6-hydroxy-2,4-cyclohexadiene-1-carboxylate + Carbon dioxide + Pyruvate  (cytosol)

11. O-succinylbenzoate-CoA synthase, EC 4.2.1.113
   2-Succinyl-6-hydroxy-2,4-cyclohexadiene-1-carboxylate → Water + o-Succinylbenzoate  (cytosol)

12. o-succinylbenzoate-CoA ligase, EC 6.2.1.26
   ATP + Coenzyme A + o-Succinylbenzoate → AMP + Diphosphate + O-Succinylbenzoyl-CoA  (cytosol)
   Genes: Ligilactobacillus_salivarius_MAG_02__testmultiplegenomes.RAST.CDS.1459

13. 1,4-dihydroxy-2-naphthoyl-CoA synthase
   proton + O-Succinylbenzoyl-CoA → 1,4-Dihydroxy-2-naphthoyl-CoA + Water  (cytosol)
   Genes: Ligilactobacillus_salivarius_MAG_02__testmultiplegenomes.RAST.CDS.1460

14. naphthoate synthase, EC 4.1.3.36
   O-Succinylbenzoyl-CoA → Coenzyme A + 1,4-Dihydroxy-2-naphthoate  (cytosol)
   Genes: Ligilactobacillus_salivarius_MAG_02__testmultiplegenomes.RAST.CDS.1460

15. 1,4-dihydroxy-2-naphthoate octaprenyltransferase, EC 2.5.1.74
   1,4-Dihydroxy-2-naphthoate + proton + all-trans-Octaprenyl diphosphate → 2-Demethylmenaquinol 8 + Carbon dioxide + Diphosphate  (cytosol)

16. S-adenosylmethione:2-demthylmenaquinole methyltransferase (menaquinone 8), EC 2.1.1.163
   2-Demethylmenaquinol 8 + S-Adenosyl-L-methionine → S-Adenosyl-L-homocysteine + proton + Menaquinol 8  (cytosol)
   Genes: Ligilactobacillus_salivarius_MAG_02__testmultiplegenomes.RAST.CDS.2017

Subsystem: Ubiquinone and other terpenoid-quinone biosynthesis